One subsystem of AGORA2 Escherichia coli P0298942 11, a genome-scale metabolic model of Escherichia coli P0298942 11, version 2.01: 27 reactions and 29 genes.

1. 3-hydroxycinnamate hydroxylase, EC 1.14.13.-
   3-hydroxycinnamic acid + H+ + NADH + O2 → 2,3-dihydroxicinnamic acid + H2O + NAD+  (cytosol)
   Genes: ECP029894211_RS20645

2. 3-(3-hydroxy-phenyl)propionate hydroxylase, EC 1.14.13.-
   3-(3-hydroxy-phenyl)propionate + H+ + NADH + O2 → 3-(2,3-Dihydroxyphenyl)propanoate + H2O + NAD+  (cytosol)
   Genes: ECP029894211_RS20645

3. Cinnamate dioxygenase, EC 1.14.12.19, 1.14.12.-
   trans-Cinnamate + H+ + NADH + O2 → cis-3-(3-carboxyethenyl)-3,5-cyclohexadiene-1,2-diol + NAD+  (cytosol)
   Genes: ECP029894211_RS09720 or ECP029894211_RS09715

4. 2,3-dihydroxycinnamate dehydrogenase, EC 1.3.1.87
   cis-3-(3-carboxyethenyl)-3,5-cyclohexadiene-1,2-diol + NAD+ → 2,3-dihydroxicinnamic acid + H+ + NADH  (cytosol)
   Genes: ECP029894211_RS09705

5. 3-deoxy-D-arabino-heptulosonate 7-phosphate synthetase, EC 4.1.2.15
   D-Erythrose 4-phosphate + H2O + Phosphoenolpyruvate → 2-Dehydro-3-deoxy-D-arabino-heptonate 7-phosphate + phosphate  (cytosol)
   Genes: unknown gene and (ECP029894211_RS13845 or ECP029894211_RS18490 or ECP029894211_RS09435) and unknown gene

6. 3-dehydroquinate synthase, EC 4.2.3.4
   2-Dehydro-3-deoxy-D-arabino-heptonate 7-phosphate → 3-Dehydroquinate + phosphate  (cytosol)
   Genes: ECP029894211_RS05265

7. 3-dehydroquinate dehydratase, irreversible, EC 4.2.1.10
   3-Dehydroquinate → 3-Dehydroshikimate + H2O  (cytosol)
   Genes: ECP029894211_RS13910

8. shikimate dehydrogenase, EC 1.1.1.25
   3-Dehydroshikimate + H+ + NADPH ⇌ NADP+ + Shikimate  (cytosol)
   Genes: ECP029894211_RS22730 or ECP029894211_RS13915

9. shikimate kinase, EC 2.7.1.71
   ATP + Shikimate → ADP + H+ + Shikimate 5-phosphate  (cytosol)
   Genes: 1116148.3.4066_1.peg

10. 3-phosphoshikimate 1-carboxyvinyltransferase, EC 2.5.1.19
   Phosphoenolpyruvate + Shikimate 5-phosphate ⇌ 5-O-(1-Carboxyvinyl)-3-phosphoshikimate + phosphate  (cytosol)
   Genes: 1116148.3.1345_6.peg

11. chorismate synthase, EC 4.2.3.5
   5-O-(1-Carboxyvinyl)-3-phosphoshikimate → chorismate + phosphate  (cytosol)
   Genes: 1116148.3.2887.peg

12. chorismate mutase, EC 5.4.99.5
   chorismate → Prephenate  (cytosol)
   Genes: 1116148.3.3144_10_13.peg or 1116148.3.3145_10_23.peg or 1116148.3.811_10.peg

13. L-arogenate:2-oxoglutarate aminotransferase, EC 2.6.1.57
   L-Arogenate + Oxaloacetate ⇌ L-aspartate + Prephenate  (cytosol)
   Genes: 1116148.3.1365_21.peg or 1116148.3.2554_20.peg or 1116148.3.4779_16.peg or 1116148.3.5129_21.peg

14. prephenate dehydratase, EC 4.2.1.51
   H+ + Prephenate → CO2 + H2O + keto-phenylpyruvate  (cytosol)
   Genes: 1116148.3.3144_10_13.peg

15. Phenylalanine Transaminase, EC 2.6.1.1, 2.6.1.42, 2.6.1.5, 2.6.1.57, 2.6.1.58, 2.6.1.9
   2-Oxoglutarate + L-phenylalanine ⇌ L-glutamate + keto-phenylpyruvate  (cytosol)
   Genes: 1116148.3.1365_21.peg or 1116148.3.2554_20.peg or 1116148.3.4779_16.peg or 1116148.3.5129_21.peg

16. Phenylpyruvate:Oxygen Oxidoreductase (Hydroxylating, Decarboxylating), EC 1.13.11.27
   O2 + keto-phenylpyruvate → 2-Hydroxyphenylacetate + CO2  (cytosol)
   Genes: ECP029894211_RS01135

17. 2-hydroxy-6-ketonona-2,4-dienedioic acid hydrolase, EC 3.7.1.-
   H2O + 2-Hydroxy-6-oxonona-2,4-diene-1,9-dioate → H+ + 2-Oxopent-4-enoate + Succinate  (cytosol)
   Genes: ECP029894211_RS20635

18. 2-oxopent-4-enoate hydratase, EC 4.2.1.80
   H2O + 2-Oxopent-4-enoate → 4-Hydroxy-2-oxopentanoate  (cytosol)
   Genes: ECP029894211_RS20630

19. 4-hydroxy-2-oxopentanoate aldolase, EC 4.1.3.39
   4-Hydroxy-2-oxopentanoate → Acetaldehyde + Pyruvate  (cytosol)
   Genes: ECP029894211_RS20620

20. 2-hydroxy-6-ketononotrienedioate hydrolase, EC 3.7.1.14
   H2O + 2-hydroxy-6-ketononatrienedioate → Fumarate + H+ + 2-Oxopent-4-enoate  (cytosol)
   Genes: ECP029894211_RS20635

21. Melilotate 3-monooxygenase, EC 1.14.13.4
   H+ + Melilotate + NADH + O2 → 3-(2,3-Dihydroxyphenyl)propanoate + H2O + NAD+  (cytosol)
   Genes: ECP029894211_RS20645

22. Phenylpropanoate Dioxygenase, EC 1.14.12.19
   H+ + NADH + O2 + Phenylpropanoate → cis-3-(3-carboxyethyl)-3,5-cyclohexadiene-1,2-diol + NAD+  (cytosol)
   Genes: ECP029894211_RS09720 or ECP029894211_RS09715 or (ECP029894211_RS09710 and ECP029894211_RS09700)

23. 2,3-dihydroxyphenylpropionate dehydrogenase, EC 1.3.1.87
   cis-3-(3-carboxyethyl)-3,5-cyclohexadiene-1,2-diol + NAD+ → 3-(2,3-Dihydroxyphenyl)propanoate + H+ + NADH  (cytosol)
   Genes: ECP029894211_RS09705

24. Phenylacetaldehyde:NAD+ Oxidoreductase Phenylalanine Metabolism Styrene Degradation, EC 1.2.1.5
   H2O + NAD+ + phenylacetaldehyde → 2 H+ + NADH + phenylacetate  (cytosol)
   Genes: ECP029894211_RS15210

25. Phenylacetate Coenzyme A Ligase, EC 6.2.1.30
   ATP + CoA + phenylacetate → AMP + phenylacetyl-CoA(4-) + Diphosphate  (cytosol)
   Genes: ECP029894211_RS15145

26. predicted multicomponent oxygenase/reductase subunit for phenylacetic acid degradation, EC 1.14.13.149
   H2O + O2 + phenylacetyl-CoA(4-) → cis-dihydrodiol derivative of phenylacetyl-CoA  (cytosol)

27. Beta-ketoadipyl-CoA thiolase, EC 2.3.1.16
   CoA + cis-dihydrodiol derivative of phenylacetyl-CoA + H2O → Acetyl-CoA + 3-hydroxyadipyl-CoA  (cytosol)

Subsystem: Phenylalanine metabolism